SGB_006 (petemeng/metagenomics-best-practices): reductive TCA cycle I
Organism: an organism or community that the file does not name
27 reactions and 17 genes.

1. (S)-malate:NAD+ oxidoreductase (rxn00248_c0), EC 1.1.1.37
   NAD + L-Malate <=> H+ + NADH + Oxaloacetate  (cytosol)
   Genes: SGB_006__k141_56381_1

2. (S)-malate hydro-lyase (fumarate-forming) (rxn00799_c0), EC 4.2.1.2
   L-Malate <=> H2O + Fumarate  (cytosol)
   Genes: SGB_006__k141_39659_13 or SGB_006__k141_5049_6 or SGB_006__k141_6402_3

3. fumarate reductase (rxn08527_c0), EC 1.3.5.1
   Fumarate + Menaquinol 8 => Succinate + Menaquinone 8  (cytosol)
   Genes: SGB_006__k141_1187_10 or SGB_006__k141_39659_10 or SGB_006__k141_39659_9 or SGB_006__k141_45674_4 or SGB_006__k141_49845_2 or SGB_006__k141_54626_13 or SGB_006__k141_8502_6

4. Succinate:CoA ligase (ADP-forming) (rxn00285_c0), EC 6.2.1.5
   ATP + CoA + Succinate <=> Phosphate + ADP + Succinyl-CoA  (cytosol)
   Genes: (SGB_006__k141_31163_6 or SGB_006__k141_8502_11) and SGB_006__k141_8502_10

5. 2-oxoglutarate synthase (rxn31312_c0), EC 1.2.7.3
   H+ + CO2 + Succinyl-CoA + 2 Reducedferredoxin <=> CoA + 2-Oxoglutarate + 2 Oxidizedferredoxin  (cytosol)

6. fumarate reductase complex (i.e. FRD, involved in anaerobic respiration, repressed in aerobic respiration) (rxn09272_c0), EC 1.3.5.1
   Succinate + Ubiquinone-8 => Fumarate + Ubiquinol-8  (cytosol)
   Genes: SGB_006__k141_1187_10 or SGB_006__k141_39659_10 or SGB_006__k141_39659_9 or SGB_006__k141_45674_4 or SGB_006__k141_49845_2 or SGB_006__k141_54626_13 or SGB_006__k141_8502_6

7. fumarate reductase (rxn08528_c0), EC 1.3.5.1
   Fumarate + 2-Demethylmenaquinol 8 => Succinate + 2-Demethylmenaquinone 8  (cytosol)
   Genes: SGB_006__k141_1187_10 or SGB_006__k141_39659_10 or SGB_006__k141_39659_9 or SGB_006__k141_45674_4 or SGB_006__k141_49845_2 or SGB_006__k141_54626_13 or SGB_006__k141_8502_6

8. Succinic dehydrogenase (rxn09417_c0), EC 1.3.5.1
   Succinate + Ubiquinone-6 => Fumarate + Ubiquinol-6  (cytosol)
   Genes: SGB_006__k141_1187_10 or SGB_006__k141_39659_10 or SGB_006__k141_39659_9 or SGB_006__k141_45674_4 or SGB_006__k141_49845_2 or SGB_006__k141_54626_13 or SGB_006__k141_8502_6

9. fumarate reductase (rxn10619_c0), EC 1.3.5.1
   Fumarate + Menaquinol6 => Succinate + Menaquinone6  (cytosol)
   Genes: SGB_006__k141_1187_10 or SGB_006__k141_39659_10 or SGB_006__k141_39659_9 or SGB_006__k141_45674_4 or SGB_006__k141_49845_2 or SGB_006__k141_54626_13 or SGB_006__k141_8502_6

10. succinate dehydrogenase (menaquinol 7:0 proton) (rxn13706_c0), EC 1.3.5.1
   Fumarate [cytosol] + mql7 [extracellular space] <=> Succinate [cytosol] + Menaquinone 7 [extracellular space]
   Genes: SGB_006__k141_1187_10 or SGB_006__k141_39659_10 or SGB_006__k141_39659_9 or SGB_006__k141_45674_4 or SGB_006__k141_49845_2 or SGB_006__k141_54626_13 or SGB_006__k141_8502_6

11. succinate dehydrogenase (methylmenaquinol 7: 0proton) (rxn13707_c0), EC 1.3.5.1
   Fumarate [cytosol] + methymenaquinol 7 [extracellular space] => Succinate [cytosol] + methylmenaquinone 7 [extracellular space]
   Genes: SGB_006__k141_1187_10 or SGB_006__k141_39659_10 or SGB_006__k141_39659_9 or SGB_006__k141_45674_4 or SGB_006__k141_49845_2 or SGB_006__k141_54626_13 or SGB_006__k141_8502_6

12. citrate hydroxymutase (rxn00973_c0), EC 4.2.1.3
   Citrate <=> Isocitrate  (cytosol)
   Genes: SGB_006__k141_23660_2

13. Isocitrate:NADP+ oxidoreductase (decarboxylating) (rxn00198_c0), EC 1.1.1.42
   NADP + Isocitrate => CO2 + NADPH + 2-Oxoglutarate  (cytosol)
   Genes: SGB_006__k141_14919_2 or SGB_006__k141_4345_6

14. Isocitrate:NADP+ oxidoreductase (decarboxylating) (rxn01387_c0), EC 1.1.1.42
   NADP + Isocitrate <=> H+ + NADPH + Oxalosuccinate  (cytosol)
   Genes: SGB_006__k141_14919_2 or SGB_006__k141_4345_6

15. oxalosuccinate carboxy-lyase (2-oxoglutarate-forming) (rxn00199_c0), EC 1.1.1.42
   H+ + Oxalosuccinate => CO2 + 2-Oxoglutarate  (cytosol)
   Genes: SGB_006__k141_14919_2 or SGB_006__k141_4345_6

16. Isocitrate:NADP+ oxidoreductase (rxn15278_c0), EC 1.1.1.42
   NADP + D-threo-Isocitric acid <=> H+ + NADPH + Oxalosuccinate  (cytosol)
   Genes: SGB_006__k141_14919_2 or SGB_006__k141_4345_6

17. Isocitrate:NADP+ oxidoreductase (rxn15279_c0), EC 1.1.1.42
   NADP + D-erythro-Isocitric acid <=> H+ + NADPH + Oxalosuccinate  (cytosol)
   Genes: SGB_006__k141_14919_2 or SGB_006__k141_4345_6

18. isocitrate hydro-lyase (cis-aconitate-forming) (rxn01388_c0), EC 4.2.1.3
   Isocitrate <=> H2O + cis-Aconitate  (cytosol)
   Genes: SGB_006__k141_23660_2

19. citrate hydro-lyase (cis-aconitate-forming) (rxn00974_c0), EC 4.2.1.3
   Citrate <=> H2O + cis-Aconitate  (cytosol)
   Genes: SGB_006__k141_23660_2

20. isocitrate hydro-lyase (cis-aconitate-forming) (rxn15280_c0), EC 4.2.1.3
   D-threo-Isocitric acid <=> H2O + cis-Aconitate  (cytosol)
   Genes: SGB_006__k141_23660_2

21. isocitrate hydro-lyase (cis-aconitate-forming) (rxn15281_c0), EC 4.2.1.3
   D-erythro-Isocitric acid <=> H2O + cis-Aconitate  (cytosol)
   Genes: SGB_006__k141_23660_2

22. Itaconate:CoA ligase (ADP-forming) (rxn01731_c0), EC 6.2.1.5
   H+ + ATP + CoA + Itaconate <=> Phosphate + ADP + Itaconyl-CoA  (cytosol)
   Genes: (SGB_006__k141_31163_6 or SGB_006__k141_8502_11) and SGB_006__k141_8502_10

23. 3-(3,5-Diiodo-4-hydroxyphenyl)lactate:NAD+ oxidoreductase (rxn02459_c0), EC 1.1.1.37
   NAD + 3-(3,5-Diiodo-4-hydroxyphenyl)lactate <=> H+ + NADH + 3,5-Diiodo-4-hydroxyphenylpyruvate  (cytosol)
   Genes: SGB_006__k141_56381_1

24. citrate hydroxymutase (rxn15171_c0), EC 4.2.1.3
   Citrate <=> D-threo-Isocitric acid  (cytosol)
   Genes: SGB_006__k141_23660_2

25. Isocitrate:NADP+ oxidoreductase (decarboxylating) (rxn15022_c0), EC 1.1.1.42
   NADP + D-threo-Isocitric acid => CO2 + NADPH + 2-Oxoglutarate  (cytosol)
   Genes: SGB_006__k141_14919_2 or SGB_006__k141_4345_6

26. citrate hydroxymutase (rxn15172_c0), EC 4.2.1.3
   Citrate <=> D-erythro-Isocitric acid  (cytosol)
   Genes: SGB_006__k141_23660_2

27. Isocitrate:NADP+ oxidoreductase (decarboxylating) (rxn15023_c0), EC 1.1.1.42
   NADP + D-erythro-Isocitric acid => CO2 + NADPH + 2-Oxoglutarate  (cytosol)
   Genes: SGB_006__k141_14919_2 or SGB_006__k141_4345_6

Genes: SGB_006__k141_14919_2, SGB_006__k141_4345_6, SGB_006__k141_56381_1, SGB_006__k141_31163_6, SGB_006__k141_8502_11, SGB_006__k141_8502_10, SGB_006__k141_39659_13, SGB_006__k141_5049_6, SGB_006__k141_6402_3, SGB_006__k141_23660_2, SGB_006__k141_1187_10, SGB_006__k141_39659_10, SGB_006__k141_39659_9, SGB_006__k141_45674_4, SGB_006__k141_49845_2, SGB_006__k141_54626_13, SGB_006__k141_8502_6